Lactobacillus johnsonii NCC 533 (Tjmoutinho/Lactobacillus): Alanine, aspartate and glutamate metabolism
Organism: Lactobacillus johnsonii NCC 533
9 reactions and 8 genes.
The model file names no subsystems; reactions are grouped by the subsystem or pathway that their identifiers have in BiGG, VMH, KEGG or MetaCyc, so a group may be only a fragment of its pathway.

1. Succinate-semialdehyde:NADP+ oxidoreductase (rxn00509_c), EC 1.2.1.16, 1.2.1.79
   H2O + NADP + 4-Oxobutanoate -> NADPH + Succinate + 2 H+  (cytosol)
   Genes: 257314_._6_._peg_._1603

2. N-Acetyl-L-aspartate amidohydrolase (rxn00345_c), EC 3.5.1.15
   H2O + N-Acetyl-L-aspartate <-> Acetate + L-Aspartate  (cytosol)
   Genes: 257314_._6_._peg_._1142

3. L-aspartate:L-glutamine amido-ligase (AMP-forming) (rxn00416_c), EC 6.3.5.4
   H2O + ATP + L-Aspartate + L-Glutamine -> PPi + AMP + L-Glutamate + 2 H+ + L-Asparagine  (cytosol)
   Genes: 257314_._6_._peg_._145

4. L-Glutamate:ammonia ligase (ADP-forming) (rxn00187_c), EC 6.3.1.2
   ATP + NH3 + L-Glutamate -> ADP + Phosphate + L-Glutamine + H+  (cytosol)
   Genes: 257314_._6_._peg_._1436

5. L-Glutamine amidohydrolase (rxn00189_c), EC 3.5.1.2, 3.5.1.38, 6.3.5.4
   H2O + L-Glutamine -> NH3 + L-Glutamate  (cytosol)
   Genes: 257314_._6_._peg_._567

6. L-Aspartate:2-oxoglutarate aminotransferase (rxn00260_c), EC 2.6.1.1
   2-Oxoglutarate + L-Aspartate <-> L-Glutamate + Oxaloacetate  (cytosol)
   Genes: 257314_._6_._peg_._772

7. L-Aspartate:ammonia ligase (AMP-forming) (rxn00340_c), EC 6.3.1.1, 6.3.5.4
   ATP + NH3 + L-Aspartate -> PPi + AMP + 2 H+ + L-Asparagine  (cytosol)
   Genes: 257314_._6_._peg_._1766

8. Succinate-semialdehyde:NAD+ oxidoreductase (rxn00508_c), EC 1.2.1.16, 1.2.1.24
   H2O + NAD + 4-Oxobutanoate -> NADH + Succinate + 2 H+  (cytosol)
   Genes: 257314_._6_._peg_._1603

9. Carbon-dioxide:ammonia ligase (ADP-forming,carbamate-phosphorylating) (rxn00113_c), EC 6.3.4.16, 6.3.4.16-
   H2O + 2 ATP + CO2 + NH3 <-> 2 ADP + Phosphate + 3 H+ + Carbamoylphosphate  (cytosol)
   Genes: 257314_._6_._peg_._235